# Secondary bile acid biosynthesis - Acinetobacter baumannii ATCC 17978
KEGG pathway acb00121
Organism: Acinetobacter baumannii ATCC 17978 (Prokaryotes > Bacteria > other Gammaproteobacteria > Acinetobacter)
Genes are placed on KEGG's reference pathway by orthology. The organism may not use every step.
Class: Metabolism > Lipid metabolism

The secondary bile acids are derived from the primary bile acids by the enzymatic action of intestinal bacteria through the process of deconjugation and dehydroxylation. The secondary bile acids in humans include deoxycholic acid and lithocholic acid, formed from the 7alpha-dehydroxylation of cholic acid and chenodeoxycholic acid, respectively.

## Genes
* A1S_3474: hypothetical protein [K00076; EC 1.1.1.159]
